One subsystem of Model Exported from COBRA Toolbox (emilpaulitz/PCM), a genome-scale metabolic model of an organism or community that the file does not name: 13 reactions and 6 genes.

- S-Adenosylmethionine + gamma-Tocopherol → Adenosylhomocysteine + H+, proton + alpha-Tocopherol in the chloroplast. S-adenosyl-L-methionine:gamma-tocopherol 5-O-methyltransferase (EC 2.1.1.95), encoded by LOC117931601 or LOC117932870. Imported from aragem model, gpr from Uniprot
- S-Adenosylmethionine + 2-Methyl-6-phytylquinol ⇌ Adenosylhomocysteine + H+, proton + 2,3-Dimethyl-5-phytylquinol in the chloroplast. S-adenosyl-L-methionine:2-methyl-6-phytyl-1,4-benzoquinol C3-methyltransferase (EC 2.1.1.295), encoded by LOC117914735 or LOC117918894.
- S-Adenosylmethionine + Demethylphylloquinol ⇌ Adenosylhomocysteine + H+, proton + Phylloquinol in the chloroplast. S-adenosyl-L-methionine:2-phytyl-1,4-naphthoquinol C-methyltransferase (EC 2.1.1.329), encoded by LOC117908152.
- 2 H+, proton + Chorismate ⇌ Isochorismate in the chloroplast. chorismate hydroxymutase (EC 5.4.4.2), no gene assigned.
- alpha-Ketoglutarate, 2-Oxoglutarate + 2 H+, proton + Isochorismate → CO2, carbon dioxide + 2-Succinyl-5-enolpyruvyl-6-hydroxy-3-cyclohexene-1-carboxylate in the chloroplast. 2-succinyl-5-enolpyruvyl-6-hydroxy-3-cyclohexene-1-carboxylate synthase (EC 2.2.1.9), no gene assigned. Imported from aragem model, gpr from Uniprot
- 2-Succinyl-5-enolpyruvyl-6-hydroxy-3-cyclohexene-1-carboxylate → Pyruvate + H+, proton + (1R,6R)-6-Hydroxy-2-succinylcyclohexa-2,4-diene-1-carboxylate in the chloroplast. 2-succinyl-6-hydroxy-2,4-cyclohexadiene-1-carboxylate synthase (EC 4.2.99.20), no gene assigned. Imported from aragem model, gpr from Uniprot
- Adenosine 5-triphosphate + CoA + 3 H+, proton + 2-Succinylbenzoate → Diphosphate, Pyrophosphate + Adenosine 5-monophosphate + 2-Succinylbenzoyl-CoA in the chloroplast. O-succinylbenzoate:CoA ligase (AMP-forming) (EC 6.2.1.26), no gene assigned. Imported from aragem model, gpr from Uniprot
- 2-Succinylbenzoyl-CoA → H2O, water + 1,4-Dihydroxy-2-naphthoyl-CoA in the chloroplast. 4-(2-carboxyphenyl)-4-oxobutanoyl-CoA dehydratase (cyclizing) (EC 4.1.3.36), no gene assigned. Evidence and GPR from Uniprot or BRENDA
- NADPH + H+, proton + 2-Phytyl-1,4-naphthoquinone ⇌ NADP+ + Demethylphylloquinol in the chloroplast. NADPH:demethylphylloquinone oxidoreductase (EC 1.6.5.12), encoded by LOC117918827.
- S-Adenosylmethionine + 6-Geranylgeranyl-2-methylbenzene-1,4-diol ⇌ Adenosylhomocysteine + H+, proton + 6-Geranylgeranyl-2,3-dimethylbenzene-1,4-diol in the chloroplast. S-adenosyl-L-methionine:6-geranylgeranyl-2-methylbenzene-1,4-diol C3-methyltransferase (EC 2.1.1.295), encoded by LOC117914735 or LOC117918894.
- (1R,6R)-6-Hydroxy-2-succinylcyclohexa-2,4-diene-1-carboxylate → H2O, water + 2-Succinylbenzoate in the chloroplast. (1R,6R)-6-hydroxy-2-succinylcyclohexa-2,4-diene-1-carboxylate hydrolyase (2-succinylbenzoate-forming) (EC 4.2.1.113), no gene assigned. Imported from aragem model, gpr from Uniprot
- S-Adenosylmethionine + delta-Tocopherol → Adenosylhomocysteine + H+, proton + beta-Tocopherol in the chloroplast. S-adenosyl-L-methionine:delta-tocopherol 5-O-methyltransferase (EC 2.1.1.95), encoded by LOC117931601 or LOC117932870. Imported from aragem model, gpr from Uniprot
- [PR010401] Phytyl_diphosphate + 2-Carboxy-1,4-naphthoquinone → CO2, carbon dioxide + Diphosphate, Pyrophosphate + 2-Phytyl-1,4-naphthoquinone in the chloroplast. phytyl-diphosphate:2-carboxy-1,4-naphthoquinone phytyltransferase (EC 2.5.1.130), no gene assigned. Evidence and GPR from Uniprot or BRENDA

Subsystem: Ubiquinone and other terpenoid-quinone biosynthesis